Membrane bioenergetics in Oceanobacillus massiliensis str N diop Ndiop
Subsystem of EMBL GEMs Oceanobacillus massiliensis str N diop Ndiop, a genome-scale metabolic model of Oceanobacillus massiliensis str N diop Ndiop. It holds 3 reactions and 7 genes.
The model file names no subsystems; reactions are grouped by the subsystem or pathway that their identifiers have in BiGG, VMH, KEGG or MetaCyc, so a group may be only a fragment of its pathway.

reaction | equation | compartment | EC | gene rule | PMID
FMNRy: FMN reductase  NADPH dependent | FMN + H+ + NADPH => NADP+ + Flavin mononucleotide reduced | cytosol | - | WP_010649627.1 | -
CYTB_B3: Menauinol oxidase  72 protons | 4 H+ [cytosol] + 0.5 O2 [cytosol] + Menaquinol 7 [cytosol] => H2O [cytosol] + 4 H+ [extracellular space] + Menaquinone 7 [cytosol] | several | - | WP_010651254.1 and WP_010651255.1 and WP_010651256.1 and WP_010651257.1 | -
NADH4: NADH dehydrogenase  Menaquinone 7  no proton | H+ + NADH + Menaquinone 7 => NAD+ + Menaquinol 7 | cytosol | - | WP_010648603.1 or WP_044476858.1 | -

Genes: WP_010651254.1, WP_010651255.1, WP_010651256.1, WP_010651257.1, WP_010649627.1, WP_010648603.1, WP_044476858.1